PR_RA_Cellulose (itsamit/BovineGut): Glycosphingolipid biosynthesis - ganglio series
Organism: an organism or community that the file does not name
3 reactions and 17 genes.
The model file names no subsystems; reactions are grouped by the subsystem or pathway that their identifiers have in BiGG, VMH, KEGG or MetaCyc, so a group may be only a fragment of its pathway.

- CMP-N-acetylneuraminate + GM3 <=> GD3 + CMP + H+ in the c0ra. CMP N acetylneuraminate alpha N acetylneuraminyl 2 3 beta D galactoside alpha 2 8 N acetylneuraminyltransferase (EC 2.4.99.8), encoded by fig|6666666.1104744.peg.2126.
- H2O + GM1 <=> Galactose + GM2 in the c0ra. D Galactosyl N acetyl D galactosaminyl N acetylneuraminyl D galactosyl D glucosylceramide galactohydrolase (EC 3.2.1.23), encoded by fig|6666666.1104744.peg.3015 or fig|6666666.1104744.peg.1139 or fig|6666666.1104744.peg.1811 or fig|6666666.1104744.peg.224 or fig|6666666.1104744.peg.2919 or fig|6666666.1104744.peg.3674.
- H2O + GM1 <=> Galactose + GM2 in the c0pr. D Galactosyl N acetyl D galactosaminyl N acetylneuraminyl D galactosyl D glucosylceramide galactohydrolase (EC 3.2.1.23), encoded by fig|6666666.670881.peg.1600 or fig|6666666.670881.peg.78 or fig|6666666.670881.peg.2892 or fig|6666666.670881.peg.1651 or fig|6666666.670881.peg.1545 or fig|6666666.670881.peg.1679 or fig|6666666.670881.peg.2010 or fig|6666666.670881.peg.714 or fig|6666666.670881.peg.1140 or fig|6666666.670881.peg.713.

Genes: fig|6666666.1104744.peg.2126, fig|6666666.1104744.peg.3015, fig|6666666.1104744.peg.1139, fig|6666666.1104744.peg.1811, fig|6666666.1104744.peg.224, fig|6666666.1104744.peg.2919, fig|6666666.1104744.peg.3674, fig|6666666.670881.peg.1600, fig|6666666.670881.peg.78, fig|6666666.670881.peg.2892, fig|6666666.670881.peg.1651, fig|6666666.670881.peg.1545, fig|6666666.670881.peg.1679, fig|6666666.670881.peg.2010, fig|6666666.670881.peg.714, fig|6666666.670881.peg.1140, fig|6666666.670881.peg.713